beta-Alanine metabolism in Nitrosomonas sp. (strain Is79A3)
Subsystem of Path2Models BMID000000140629, a genome-scale metabolic model of Nitrosomonas sp. (strain Is79A3). It holds 2 reactions and 3 genes.
The model assigns no subsystems; reactions are grouped by the KEGG pathway of their KEGG reaction, so a group may be only a fragment of its pathway. Arrows are two-way because the pipeline did not curate directions.

1. (R)-Pantoate:beta-alanine ligase (AMP-forming) (MNXR4088_i), EC 6.3.2.1
   H(+) + diphosphate(3-) + AMP + (R)-pantothenate <-> beta-alanine zwitterion + ATP + (R)-pantoate  (intracellular)
   Genes: Nit79A3_3561 or MetaCyc_GH7H_3599_MONOMER

2. S-adenosylmethioninamine:spermidine 3-aminopropyltransferase (MNXR4895_i), EC 2.5.1.16, 2.5.1.22
   H(+) + 5'-S-methyl-5'-thioadenosine + spermine(4+) <-> spermidine(3+) + S-adenosylmethioninaminium  (intracellular)
   Genes: MetaCyc_GH7H_1371_MONOMER

Genes: Nit79A3_3561, MetaCyc_GH7H_3599_MONOMER, MetaCyc_GH7H_1371_MONOMER